One subsystem of Staphylococcus_aureus_subsp._aureus_N315_SEED_model (yw595/SEED), a genome-scale metabolic model of Staphylococcus aureus subsp. aureus N315: 7 reactions and 7 genes.

reaction | equation | compartment | EC | gene rule | PMID
N6-Acetyl-LL-2,6-diaminoheptanedioate amidohydrolase | H2O + N-acetyl-LL-2,6-diaminopimelate <=> Acetate + LL-2,6-Diaminopimelate | cytosol | 3.5.1.47 | peg.1273 | -
LL-2,6-Diaminoheptanedioate 2-epimerase | LL-2,6-Diaminopimelate <=> meso-2,6-Diaminopimelate | cytosol | 5.1.1.7 | peg.1274 | -
meso-2,6-Diaminoheptanedioate carboxy-lyase | H+ + meso-2,6-Diaminopimelate => CO2 + L-Lysine | cytosol | 4.1.1.20 | peg.1275 | -
L-Aspartate-4-semialdehyde hydro-lyase (adding pyruvate and | Pyruvate + L-Aspartate4-semialdehyde => 2 H2O + H+ + Dihydrodipicolinate | cytosol | 4.2.1.52 | peg.1270 | -
2,3,4,5-Tetrahydrodipicolinate:NADP+ oxidoreductase | NADP + tetrahydrodipicolinate <=> NADPH + H+ + Dihydrodipicolinate | cytosol | 1.3.1.26 | peg.1271 | -
Acetyl-CoA:L-2,3,4,5-tetrahydrodipicolinate N2-acetyltransferase | H2O + Acetyl-CoA + tetrahydrodipicolinate <=> CoA + L-2-Acetamido-6-oxopimelate | cytosol | 2.3.1.89 | peg.1272 | -
Acetyl-L,L-diaminopimelate aminotransferase | 2-Oxoglutarate + N-acetyl-LL-2,6-diaminopimelate <=> L-Glutamate + L-2-Acetamido-6-oxopimelate | cytosol | 2.6.1.- | peg.930 | -

Genes: peg.1275, peg.1273, peg.1274, peg.1270, peg.1272, peg.1271, peg.930

Subsystem: Lysine Biosynthesis DAP Pathway